One subsystem of 374_genome (pavan-kumar-s/community_modelling), a genome-scale metabolic model of an organism or community that the file does not name: 4 reactions and 2 genes.

reaction | equation | compartment | EC | gene rule | PMID
N-Acetyl-D-glucosamine-6-phosphate amidohydrolase | H2O + N-Acetyl-D-glucosamine 6-phosphate → Acetate + D-Glucosamine phosphate | cytosol | 3.5.1.25, 3.5.1.80 | NODE_1_115404_116528 | -
N-Acetyl-D-galactosamine 6-phosphate amidohydrolase | H2O + N-Acetyl-D-galactosamine 6-phosphate ⇌ Acetate + D-Galactosamine 6-phosphate | cytosol | 3.5.1.25, 3.5.1.80 | NODE_1_115404_116528 | -
D-glucosamine-6-phosphate aminohydrolase (ketol isomerizing) | H2O + D-Glucosamine phosphate → NH3 + D-fructose-6-phosphate | cytosol | 3.5.99.6, 5.3.1.10 | NODE_3_135131_134409 | -
D-glucosamine-6-phosphate aminohydrolase (ketol isomerizing) | H2O + D-Glucosamine phosphate → NH3 + 6-O-phosphonato-beta-D-fructofuranose | cytosol | 3.5.99.6, 5.3.1.10 | NODE_3_135131_134409 | -

Subsystem: N-acetylglucosamine degradation I